Degradation of alkylacylglycerolipids in an organism or community that the file does not name
Subsystem of iCEL1314 (WalhoutLab/eFPA), a genome-scale metabolic model of an organism or community that the file does not name. It holds 3 reactions and 6 genes.

- O2 + Tetrahydrobiopterin + 1-Alkyl-2-lyso-sn-glycero-3-phosphocholine => H2O + 6,7-Dihydrobiopterin + 1-hydroxyalkyl-2-lyso-sn-glycero-3-phosphocholine in the cytosol. RCC0140 (EC 1.14.16.5), encoded by agmo-1.
- 1-hydroxyalkyl-2-lyso-sn-glycero-3-phosphocholine => sn-Glycero-3-phosphocholine + Fatty aldehyde in the cytosol. RCC0141, encoded by NA.
- H2O + NAD+ + Fatty aldehyde <=> 2 H+ + NADH + R total 7 in the cytosol. RC00631 (EC 1.2.1.3), encoded by (alh-2 or alh-4) or (alh-11 or alh-12).

Genes: NA, alh-2, alh-4, alh-11, alh-12, agmo-1